One subsystem of Path2Models BMID000000141981, a genome-scale metabolic model of Bifidobacterium adolescentis (strain ATCC 15703 / DSM 20083 / NCTC 11814 / E194a): 16 reactions and 24 genes.
The model assigns no subsystems; reactions are grouped by the KEGG pathway of their KEGG reaction, so a group may be only a fragment of its pathway. Arrows are two-way because the pipeline did not curate directions.

reaction | equation | compartment | EC | gene rule | PMID
ATP:L-aspartate 4-phosphotransferase | ATP + L-aspartate(1-) <=> 4-phosphonato-L-aspartic acid(2-) + ADP | intracellular | 2.7.2.4 | BAD_RS00740 or BAD_RS00745 or MetaCyc_GHPT_145_MONOMER or MetaCyc_GHPT_146_MONOMER | -
L-Aspartate-4-semialdehyde:NADP+ oxidoreductase (phosphorylating) | H(+) + 4-phosphonato-L-aspartic acid(2-) + NADPH <=> L-aspartate 4-semialdehyde + NADP(+) + phosphate | intracellular | 1.2.1.11 | asd or MetaCyc_GHPT_147_MONOMER | -
L-Homoserine:NAD+ oxidoreductase | H(+) + NADH(2-) + L-aspartate 4-semialdehyde <=> L-homoserine zwitterion + NAD(+) | intracellular | 1.1.1.3 | BAD_RS07470 | -
L-homoserine:NADP+ oxidoreductase | H(+) + L-aspartate 4-semialdehyde + NADPH <=> L-homoserine zwitterion + NADP(+) | intracellular | 1.1.1.3 | BAD_RS07470 or MetaCyc_GHPT_1472_MONOMER | -
2,3,4,5-Tetrahydrodipicolinate:NADP+ oxidoreductase | H(+) + NADPH + (S)-2,3-dihydrodipicolinate <=> (S)-2,3,4,5-tetrahydrodipicolinate(2-) + NADP(+) | intracellular | 1.3.1.26 | dapB | -
2,3,4,5-Tetrahydrodipicolinate:NAD+ oxidoreductase | H(+) + NADH(2-) + (S)-2,3-dihydrodipicolinate <=> (S)-2,3,4,5-tetrahydrodipicolinate(2-) + NAD(+) | intracellular | 1.3.1.26 | dapB | -
Succinyl-CoA:2,3,4,5-tetrahydropyridine-2,6-dicarboxylate N-succinyltransferase | H2O + (S)-2,3,4,5-tetrahydrodipicolinate(2-) + succinyl-CoA(5-) <=> CoA + L-2-succinylamino-6-oxoheptanedioate(3-) | intracellular | 2.3.1.117 | dapD | -
N-Succinyl-L-2,6-diaminoheptanedioate:2-oxoglutarate amino-transferase | L-2-succinylamino-6-oxoheptanedioate(3-) + L-glutamate <=> N-(3-carboxylatopropionyl)-LL-2,6-diaminopimelate(2-) + 2-oxoglutarate | intracellular | 2.6.1.17 | MetaCyc_GHPT_312_MONOMER | -
N-Succinyl-LL-2,6-diaminoheptanedioate amidohydrolase | succinate(2-) + (2S,6S)-2,6-diaminopimelic acid dizwitterion <=> N-(3-carboxylatopropionyl)-LL-2,6-diaminopimelate(2-) + H2O | intracellular | 3.5.1.18 | dapE or MetaCyc_GHPT_248_MONOMER | -
R04336 | H(+) + H2O + (S)-2,3,4,5-tetrahydrodipicolinate(2-) <=> (S)-2-amino-6-oxopimelate | intracellular | 3.5.99.- | - | -
L-aspartate-4-semialdehyde hydro-lyase [adding pyruvate and cyclizing; (2S,4S)-4-hydroxy-2,3,4,5-tetrahydrodipicolinate-forming] | pyruvate + L-aspartate 4-semialdehyde <=> H(+) + H2O + (4S)-4-hydroxy-2,3,4,5-tetrahydro-(2S)-dipicolinate | intracellular | 4.3.3.-, 4.3.3.7 | dapA or MetaCyc_GHPT_1353_MONOMER | -
UDP-N-acetylmuramoyl-L-alanyl-D-glutamyl-meso-2,6-diaminoheptanedioate:D-alanyl-D-alanine ligase(ADP-forming) | H(+) + UDP-N-acetylmuramoyl-L-alanyl-D-glutamyl-6-carboxy-L-lysyl-D-alanyl-D-alanine + ADP + phosphate <=> UDP-N-acetylmuramoyl-L-alanyl-D-gamma-glutamyl-meso-2,6-diaminoheptanedioate(4-) + ATP + D-alanyl-D-alanine | intracellular | 6.3.2.10, 6.3.2.15 | BAD_RS05860 or MetaCyc_GHPT_1152_MONOMER | -
UDP-N-acetylmuramoyl-L-alanyl-D-glutamate:(L)-meso-2,6-diaminoheptanedioate gamma-ligase (ADP-forming) | H(+) + UDP-N-acetylmuramoyl-L-alanyl-D-gamma-glutamyl-meso-2,6-diaminoheptanedioate(4-) + ADP + phosphate <=> ATP + meso-2,6-diaminopimelic acid dizwitterion + UDP-N-acetylmuramoyl-L-alanyl-D-glutamate(4-) | intracellular | 6.3.2.13 | BAD_RS05765 or MetaCyc_GHPT_1132_MONOMER | -
LL-2,6-Diaminoheptanedioate 2-epimerase | (2S,6S)-2,6-diaminopimelic acid dizwitterion <=> meso-2,6-diaminopimelic acid dizwitterion | intracellular | 5.1.1.7 | dapF or MetaCyc_GHPT_1215_MONOMER | -
meso-2,6-diaminoheptanedioate carboxy-lyase (L-lysine-forming) | H(+) + meso-2,6-diaminopimelic acid dizwitterion <=> CO(2) + L-lysinium(1+) | intracellular | 4.1.1.20 | BAD_RS07475 or MetaCyc_GHPT_1473_MONOMER | -
2-Hydroxybutane-1,2,4-tricarboxylate hydro-lyase | H2O + but-1-ene-1,2,4-tricarboxylate <=> (2R)-homocitrate | intracellular | 4.2.1.114, 4.2.1.36, 4.2.1.79 | acnA | -

Genes: BAD_RS00740, BAD_RS00745, MetaCyc_GHPT_145_MONOMER, MetaCyc_GHPT_146_MONOMER, asd, MetaCyc_GHPT_147_MONOMER, BAD_RS07470, MetaCyc_GHPT_1472_MONOMER, BAD_RS05860, MetaCyc_GHPT_1152_MONOMER, dapA, MetaCyc_GHPT_1353_MONOMER, dapB, dapD, dapE, MetaCyc_GHPT_248_MONOMER, dapF, MetaCyc_GHPT_1215_MONOMER, BAD_RS07475, MetaCyc_GHPT_1473_MONOMER, BAD_RS05765, MetaCyc_GHPT_1132_MONOMER, acnA, MetaCyc_GHPT_312_MONOMER

Subsystem: Lysine biosynthesis